Glycerophospholipid metabolism in Staphylococcus sciuri subsp sciuri DSM 20345 (part 2 of 2)
Subsystem of AGORA2 Staphylococcus sciuri subsp sciuri DSM 20345, a genome-scale metabolic model of Staphylococcus sciuri subsp sciuri DSM 20345, version 2.01. It holds 157 reactions and 24 genes.

reaction | equation | compartment | EC | gene rule | PMID
isopentadecanoyl-glycerol-3-phosphate O-acyltransferase | Glycerol 3-phosphate + H+ + fa3coa,Iso-C15:0 CoA Isopentadecanoyl-CoA → 1-isopentadecanoyl-sn-glycerol 3-phosphate (13-methyl-tetradecanoyl, iso-C15) + CoA | cytosol | 2.3.1.15 | Staphylococcus_sciuri_subsp_sciuri_DSM_20345__.RAST.CDS.2217 and Staphylococcus_sciuri_subsp_sciuri_DSM_20345__.RAST.CDS.1525 | -
isopentadecanoyl-1-acylglycerol-3-phosphate O-acyltransferase | 1-isopentadecanoyl-sn-glycerol 3-phosphate (13-methyl-tetradecanoyl, iso-C15) + fa3coa,Iso-C15:0 CoA Isopentadecanoyl-CoA → CoA + H+ + 1,2-diisopentadecanoyl-sn-glycerol 3-phosphate (13-methyl-tetradecanoyl, iso-C15) | cytosol | 2.3.1.51 | Staphylococcus_sciuri_subsp_sciuri_DSM_20345__.RAST.CDS.2130 or Staphylococcus_sciuri_subsp_sciuri_DSM_20345__.RAST.CDS.533 or Staphylococcus_sciuri_subsp_sciuri_DSM_20345__.RAST.CDS.91 | -
isopentadecanoyl-phosphatidate cytidylyltransferase | CTP + H+ + 1,2-diisopentadecanoyl-sn-glycerol 3-phosphate (13-methyl-tetradecanoyl, iso-C15) → CDP-1,2-diisopentadecanoylglycerol (13-methyl-tetradecanoyl, iso-C15) + Diphosphate | cytosol | 2.7.7.41 | Staphylococcus_sciuri_subsp_sciuri_DSM_20345__.RAST.CDS.534 or Staphylococcus_sciuri_subsp_sciuri_DSM_20345__.RAST.CDS.1560 | -
isopentadecanoyl-CDPdiacylglycerolsn-glycerol-3-phosphate 3-phosphatidyltransferase | CDP-1,2-diisopentadecanoylglycerol (13-methyl-tetradecanoyl, iso-C15) + Glycerol 3-phosphate → CMP + H+ + Phosphatidylglycerophosphate (13-methyltetradecanoyl, iso-C15) | cytosol | 2.7.8.5 | Staphylococcus_sciuri_subsp_sciuri_DSM_20345__.RAST.CDS.1594 or Staphylococcus_sciuri_subsp_sciuri_DSM_20345__.RAST.CDS.535 | -
isohexadecanoyl-glycerol-3-phosphate O-acyltransferase | Glycerol 3-phosphate + H+ + fa6coa,Iso-C16:0 CoA Isohexadecanoyl-CoA → 1-isohexadecanoyl-sn-glycerol 3-phosphate (14-methyl-pentadecanoyl, iso-C16) + CoA | cytosol | 2.3.1.15 | Staphylococcus_sciuri_subsp_sciuri_DSM_20345__.RAST.CDS.2217 and Staphylococcus_sciuri_subsp_sciuri_DSM_20345__.RAST.CDS.1525 | -
isohexadecanoyl-1-acylglycerol-3-phosphate O-acyltransferase | 1-isohexadecanoyl-sn-glycerol 3-phosphate (14-methyl-pentadecanoyl, iso-C16) + fa6coa,Iso-C16:0 CoA Isohexadecanoyl-CoA → CoA + H+ + 1,2-diisohexadecanoyl-sn-glycerol 3-phosphate (14-methyl-pentadecanoyl, iso-C16) | cytosol | 2.3.1.51 | Staphylococcus_sciuri_subsp_sciuri_DSM_20345__.RAST.CDS.2130 or Staphylococcus_sciuri_subsp_sciuri_DSM_20345__.RAST.CDS.533 or Staphylococcus_sciuri_subsp_sciuri_DSM_20345__.RAST.CDS.91 | -
isohexadecanoyl-phosphatidate cytidylyltransferase | CTP + H+ + 1,2-diisohexadecanoyl-sn-glycerol 3-phosphate (14-methyl-pentadecanoyl, iso-C16) → CDP-1,2-diisohexadecanoylglycerol (14-methyl-pentadecanoyl, iso-C16) + Diphosphate | cytosol | 2.7.7.41 | Staphylococcus_sciuri_subsp_sciuri_DSM_20345__.RAST.CDS.1560 or Staphylococcus_sciuri_subsp_sciuri_DSM_20345__.RAST.CDS.534 | -
isohexadecanoyl-CDPdiacylglycerolsn-glycerol-3-phosphate 3-phosphatidyltransferase | CDP-1,2-diisohexadecanoylglycerol (14-methyl-pentadecanoyl, iso-C16) + Glycerol 3-phosphate → CMP + H+ + Phosphatidylglycerophosphate (14-methylpentadecanoyl, iso-C16) | cytosol | 2.7.8.5 | Staphylococcus_sciuri_subsp_sciuri_DSM_20345__.RAST.CDS.535 or Staphylococcus_sciuri_subsp_sciuri_DSM_20345__.RAST.CDS.1594 | -
isoheptadecanoyl-glycerol-3-phosphate O-acyltransferase | Glycerol 3-phosphate + fa11coa, Iso-C17:0 CoA Isoheptadecanoyl-CoA → 1-isoheptadecanoyl-sn-glycerol 3-phosphate (15-methyl-hexadecanoyl, iso-C17) + CoA | cytosol | 2.3.1.15 | Staphylococcus_sciuri_subsp_sciuri_DSM_20345__.RAST.CDS.1525 and Staphylococcus_sciuri_subsp_sciuri_DSM_20345__.RAST.CDS.2217 | -
isoheptadecanoyl-1-acylglycerol-3-phosphate O-acyltransferase | 1-isoheptadecanoyl-sn-glycerol 3-phosphate (15-methyl-hexadecanoyl, iso-C17) + fa11coa, Iso-C17:0 CoA Isoheptadecanoyl-CoA → CoA + 1,2-diisoheptadecanoyl-sn-glycerol 3-phosphate (15-methyl-hexadecanoyl, iso-C17) | cytosol | 2.3.1.51 | Staphylococcus_sciuri_subsp_sciuri_DSM_20345__.RAST.CDS.2130 or Staphylococcus_sciuri_subsp_sciuri_DSM_20345__.RAST.CDS.91 or Staphylococcus_sciuri_subsp_sciuri_DSM_20345__.RAST.CDS.533 | -
isoheptadecanoyl-phosphatidate cytidylyltransferase | CTP + H+ + 1,2-diisoheptadecanoyl-sn-glycerol 3-phosphate (15-methyl-hexadecanoyl, iso-C17) → CDP-1,2-diisoheptadecanoylglycerol (15-methyl-hexadecanoyl, iso-C17) + Diphosphate | cytosol | 2.7.7.41 | Staphylococcus_sciuri_subsp_sciuri_DSM_20345__.RAST.CDS.1560 or Staphylococcus_sciuri_subsp_sciuri_DSM_20345__.RAST.CDS.534 | -
isoheptadecanoyl-CDPdiacylglycerolsn-glycerol-3-phosphate 3-phosphatidyltransferase | CDP-1,2-diisoheptadecanoylglycerol (15-methyl-hexadecanoyl, iso-C17) + Glycerol 3-phosphate → CMP + H+ + Phosphatidylglycerophosphate (15-methyl-hexadecanoyl, iso-C17) | cytosol | 2.7.8.5 | Staphylococcus_sciuri_subsp_sciuri_DSM_20345__.RAST.CDS.1594 or Staphylococcus_sciuri_subsp_sciuri_DSM_20345__.RAST.CDS.535 | -
isoheptadecanoyl-Phosphatidylglycerophosphate phosphohydrolase | H2O + Phosphatidylglycerophosphate (15-methyl-hexadecanoyl, iso-C17) → Phosphatidylglycerol (15-methyl-hexadecanoyl, iso-C17) + phosphate | cytosol | 3.1.3.27 | - | -
isoheptadecanoyl-CDPdiacylglycerol-serine O-phosphatidyltransferase | CDP-1,2-diisoheptadecanoylglycerol (15-methyl-hexadecanoyl, iso-C17) + L-serine → CMP + H+ + Phosphatidylserine (15-methyl-hexadecanoyl, iso-C17) | cytosol | 2.7.8.8 | - | -
isoheptadecanoyl-phosphatidylserine decarboxylase | H+ + Phosphatidylserine (15-methyl-hexadecanoyl, iso-C17) → CO2 + Phosphatidylethanolamine (15-methyl-hexadecanoyl, iso-C17) | cytosol | 4.1.1.65 | - | -
glycerol-3-phosphate cytidylyltransferase | CTP + Glycerol 3-phosphate + H+ → CDPglycerol + Diphosphate | cytosol | 2.7.7.39 | Staphylococcus_sciuri_subsp_sciuri_DSM_20345__.RAST.CDS.1269 | -
Glycerol-3-Phosphate Dehydrogenase (NAD) | Glycerol 3-phosphate + NAD+ ⇌ Dihydroxyacetone phosphate + H+ + NADH | cytosol | 1.1.1.94 | Staphylococcus_sciuri_subsp_sciuri_DSM_20345__.RAST.CDS.352 | -
Alkaline Phosphatase | Dihydroxyacetone phosphate + H2O → glycerone + phosphate | cytosol | 3.1.3.1 | Staphylococcus_sciuri_subsp_sciuri_DSM_20345__.RAST.CDS.775 | -
glycerol-3-phosphate dehydrogenase (NADP) | Glycerol 3-phosphate + NADP+ → Dihydroxyacetone phosphate + H+ + NADPH | cytosol | 1.1.1.94 | Staphylococcus_sciuri_subsp_sciuri_DSM_20345__.RAST.CDS.352 | -
glycerol-3-phosphate dehydrogenase (ubiquinone-8) | Glycerol 3-phosphate + Ubiquinone-8 → Dihydroxyacetone phosphate + Ubiquinol-8 | cytosol | 1.1.99.5 | Staphylococcus_sciuri_subsp_sciuri_DSM_20345__.RAST.CDS.1633 | -
glycerol-3-phosphate dehydrogenase (menaquinone-8) | Glycerol 3-phosphate + Menaquinone 8 → Dihydroxyacetone phosphate + Menaquinol 8 | cytosol | 1.1.99.5 | Staphylococcus_sciuri_subsp_sciuri_DSM_20345__.RAST.CDS.1633 | -
glycerol-3-phosphate dehydrogenase (demethylmenaquinone-8) | 2-Demethylmenaquinone 8 + Glycerol 3-phosphate → 2-Demethylmenaquinol 8 + Dihydroxyacetone phosphate | cytosol | 1.1.99.5 | Staphylococcus_sciuri_subsp_sciuri_DSM_20345__.RAST.CDS.1633 | -
glycerol 3 phosphate dehydrogenase FAD irreversible | FAD + Glycerol 3-phosphate → Dihydroxyacetone phosphate + FADH2 | cytosol | - | Staphylococcus_sciuri_subsp_sciuri_DSM_20345__.RAST.CDS.1633 | -
Phosphatidylserine syntase (n-C18:0) | CDP-1,2-dioctadecanoylglycerol + L-serine → CMP + H+ + phosphatidylserine (dioctadecanoyl, n-C18:0) | cytosol | 2.7.8.8 | - | -
Phosphatidylserine decarboxylase (n-C18:0) | H+ + phosphatidylserine (dioctadecanoyl, n-C18:0) → CO2 + phosphatidylethanolamine (dioctadecanoyl, n-C18:0) | cytosol | 4.1.1.65 | - | -
anteisopentadecanoyl-UDP-glucosyltransferase (monoglucosyl) | 1,2-Dianteisopentadecanoyl-sn-glycerol + UDPglucose ⇌ H+ + Monoglucosyl-1,2 dianteisopentadecanoylglycerol + UDP | cytosol | - | Staphylococcus_sciuri_subsp_sciuri_DSM_20345__.RAST.CDS.1206 | -
anteisopentadecanoyl-UDP-glucosyltransferase (diglucosyl) | Monoglucosyl-1,2 dianteisopentadecanoylglycerol + UDPglucose ⇌ Diglucosyl-1,2 dianteisopentadecanoylglycerol + H+ + UDP | cytosol | - | Staphylococcus_sciuri_subsp_sciuri_DSM_20345__.RAST.CDS.1206 | -
apolipoprotein N acyl transferase | Acetyl-CoA + H2O + 2,3,4,5-Tetrahydrodipicolinate ⇌ N Acetyl L 2 amino 6 oxopimelate + CoA | cytosol | 2.3.1.- | Staphylococcus_sciuri_subsp_sciuri_DSM_20345__.RAST.CDS.2159 | -
diacylglycerol kinase (n-C12:0) | 1,2-Diacyl-sn-glycerol (didodecanoyl, n-C12:0) + ATP → ADP + H+ + 1,2-didodecanoyl-sn-glycerol 3-phosphate | cytosol | 2.7.1.107 | Staphylococcus_sciuri_subsp_sciuri_DSM_20345__.RAST.CDS.246 | -
diacylglycerol kinase (n-C14:0) | 1,2-Diacyl-sn-glycerol (ditetradecanoyl, n-C14:0) + ATP → ADP + H+ + 1,2-ditetradecanoyl-sn-glycerol 3-phosphate | cytosol | 2.7.1.107 | Staphylococcus_sciuri_subsp_sciuri_DSM_20345__.RAST.CDS.246 | -
diacylglycerol kinase (n-C14:1) | 1,2-Diacyl-sn-glycerol (ditetradec-7-enoyl, n-C14:1) + ATP → ADP + H+ + 1,2-ditetradec-7-enoyl-sn-glycerol 3-phosphate | cytosol | 2.7.1.107 | Staphylococcus_sciuri_subsp_sciuri_DSM_20345__.RAST.CDS.246 | -
diacylglycerol kinase (n-C16:0) | 1,2-Diacyl-sn-glycerol (dihexadecanoyl, n-C16:0) + ATP → ADP + H+ + 1,2-dihexadecanoyl-sn-glycerol 3-phosphate | cytosol | 2.7.1.107 | Staphylococcus_sciuri_subsp_sciuri_DSM_20345__.RAST.CDS.246 | -
diacylglycerol kinase (n-C16:1) | 1,2-Diacyl-sn-glycerol (dihexadec-9-enoyl, n-C16:1) + ATP → ADP + H+ + 1,2-dihexadec-9-enoyl-sn-glycerol 3-phosphate | cytosol | 2.7.1.107 | Staphylococcus_sciuri_subsp_sciuri_DSM_20345__.RAST.CDS.246 | -
diacylglycerol kinase (n-C18:0) | 1,2-Diacyl-sn-glycerol (dioctadecanoyl, n-C18:0) + ATP → ADP + H+ + 1,2-dioctadecanoyl-sn-glycerol 3-phosphate | cytosol | 2.7.1.107 | Staphylococcus_sciuri_subsp_sciuri_DSM_20345__.RAST.CDS.246 | -
diacylglycerol kinase (n-C18:1) | 1,2-Diacyl-sn-glycerol (dioctadec-11-enoyl, n-C18:1) + ATP → ADP + H+ + 1,2-dioctadec-11-enoyl-sn-glycerol 3-phosphate | cytosol | 2.7.1.107 | Staphylococcus_sciuri_subsp_sciuri_DSM_20345__.RAST.CDS.246 | -
Glycerophosphodiester Phosphodiesterase (Glycerophosphocholine) | sn-Glycero-3-phosphocholine + H2O → Choline + Glycerol 3-phosphate + H+ | cytosol | 3.1.4.2, 3.1.4.46 | Staphylococcus_sciuri_subsp_sciuri_DSM_20345__.RAST.CDS.2441 or Staphylococcus_sciuri_subsp_sciuri_DSM_20345__.RAST.CDS.1368 or Staphylococcus_sciuri_subsp_sciuri_DSM_20345__.RAST.CDS.97 | -
anteisoheptadecanoyl-Diacylglycerol kinase | 1,2-Dianteisoheptadecanoyl-sn-glycerol + ATP → ADP + H+ + 1,2-dianteisoheptadecanoyl-sn-glycerol 3-phosphate (14-methyl-hexadecanoyl, anteiso-C17) | cytosol | 2.7.1.107 | Staphylococcus_sciuri_subsp_sciuri_DSM_20345__.RAST.CDS.246 | -
anteisopentadecanoyl-Diacylglycerol kinase | 1,2-Dianteisopentadecanoyl-sn-glycerol + ATP → ADP + H+ + 1,2-dianteisopentadecanoyl-sn-glycerol 3-phosphate (12-methyl-tetradecanoyl, anteiso-C15) | cytosol | 2.7.1.107 | Staphylococcus_sciuri_subsp_sciuri_DSM_20345__.RAST.CDS.246 | -
isoheptadecanoyl-Diacylglycerol kinase | 1,2-Diisoheptadecanoyl-sn-glycerol + ATP → ADP + H+ + 1,2-diisoheptadecanoyl-sn-glycerol 3-phosphate (15-methyl-hexadecanoyl, iso-C17) | cytosol | 2.7.1.107 | Staphylococcus_sciuri_subsp_sciuri_DSM_20345__.RAST.CDS.246 | -
isohexadecanoyl-Diacylglycerol kinase | 1,2-Diisohexadecanoyl-sn-glycerol + ATP → ADP + H+ + 1,2-diisohexadecanoyl-sn-glycerol 3-phosphate (14-methyl-pentadecanoyl, iso-C16) | cytosol | 2.7.1.107 | Staphylococcus_sciuri_subsp_sciuri_DSM_20345__.RAST.CDS.246 | -
isopentadecanoyl-Diacylglycerol kinase | 1,2-Diisopentadecanoyl-sn-glycerol + ATP → ADP + H+ + 1,2-diisopentadecanoyl-sn-glycerol 3-phosphate (13-methyl-tetradecanoyl, iso-C15) | cytosol | 2.7.1.107 | Staphylococcus_sciuri_subsp_sciuri_DSM_20345__.RAST.CDS.246 | -
isotetradecanoyl-Diacylglycerol kinase | 1,2-Diisotetradecanoyl-sn-glycerol + ATP → ADP + H+ + 1,2-diisotetradecanoyl-sn-glycerol 3-phosphate (12-methyl-tridecanoyl, iso-C14) | cytosol | 2.7.1.107 | Staphylococcus_sciuri_subsp_sciuri_DSM_20345__.RAST.CDS.246 | -
Lysophospholipase L1 (2-acylglycerophosphoethanolamine, n-C12:0) | 1-Acyl-sn-glycero-3-phosphoethanolamine (n-C12:0) + H2O → laurate + sn-Glycero-3-phosphoethanolamine + H+ | cytosol | 3.1.1.5 | Staphylococcus_sciuri_subsp_sciuri_DSM_20345__.RAST.CDS.49 or Staphylococcus_sciuri_subsp_sciuri_DSM_20345__.RAST.CDS.1634 | -
Glycerophosphodiester phosphodiesterase (Glycerophosphoethanolamine) | sn-Glycero-3-phosphoethanolamine + H2O → Ethanolamine + Glycerol 3-phosphate + H+ | cytosol | 3.1.4.46 | Staphylococcus_sciuri_subsp_sciuri_DSM_20345__.RAST.CDS.1368 or Staphylococcus_sciuri_subsp_sciuri_DSM_20345__.RAST.CDS.2441 or Staphylococcus_sciuri_subsp_sciuri_DSM_20345__.RAST.CDS.97 | -
Lysophospholipase L1 (2-acylglycerophosphoethanolamine, n-C14:0) | 1-Acyl-sn-glycero-3-phosphoethanolamine (n-C14:0) + H2O → sn-Glycero-3-phosphoethanolamine + H+ + tetradecanoate (n-C14:0) | cytosol | 3.1.1.5 | Staphylococcus_sciuri_subsp_sciuri_DSM_20345__.RAST.CDS.1634 or Staphylococcus_sciuri_subsp_sciuri_DSM_20345__.RAST.CDS.49 | -
Lysophospholipase L1 (2-acylglycerophosphoethanolamine, n-C14:1) | 1-Acyl-sn-glycero-3-phosphoethanolamine (n-C14:1) + H2O → sn-Glycero-3-phosphoethanolamine + H+ + tetradecenoate (n-C14:1) | cytosol | 3.1.1.5 | Staphylococcus_sciuri_subsp_sciuri_DSM_20345__.RAST.CDS.49 or Staphylococcus_sciuri_subsp_sciuri_DSM_20345__.RAST.CDS.1634 | -
Lysophospholipase L1 (2-acylglycerophosphoethanolamine, n-C16:0) | 1-Acyl-sn-glycero-3-phosphoethanolamine (n-C16:0) + H2O → sn-Glycero-3-phosphoethanolamine + H+ + Hexadecanoate (n-C16:0) | cytosol | 3.1.1.5 | Staphylococcus_sciuri_subsp_sciuri_DSM_20345__.RAST.CDS.1634 or Staphylococcus_sciuri_subsp_sciuri_DSM_20345__.RAST.CDS.49 | -
Lysophospholipase L1 (2-acylglycerophosphoethanolamine, n-C16:1) | 1-Acyl-sn-glycero-3-phosphoethanolamine (n-C16:1) + H2O → sn-Glycero-3-phosphoethanolamine + H+ + Hexadecenoate (n-C16:1) | cytosol | 3.1.1.5 | Staphylococcus_sciuri_subsp_sciuri_DSM_20345__.RAST.CDS.1634 or Staphylococcus_sciuri_subsp_sciuri_DSM_20345__.RAST.CDS.49 | -
Lysophospholipase L1 (2-acylglycerophosphoethanolamine, n-C18:0) | 1-Acyl-sn-glycero-3-phosphoethanolamine (n-C18:0) + H2O → sn-Glycero-3-phosphoethanolamine + H+ + octadecanoate (n-C18:0) | cytosol | 3.1.1.5 | Staphylococcus_sciuri_subsp_sciuri_DSM_20345__.RAST.CDS.1634 or Staphylococcus_sciuri_subsp_sciuri_DSM_20345__.RAST.CDS.49 | -
Lysophospholipase L1 (2-acylglycerophosphoethanolamine, n-C18:1) | 1-Acyl-sn-glycero-3-phosphoethanolamine (n-C18:1) + H2O → sn-Glycero-3-phosphoethanolamine + H+ + octadecenoate (n-C18:1) | cytosol | 3.1.1.5 | Staphylococcus_sciuri_subsp_sciuri_DSM_20345__.RAST.CDS.1634 or Staphylococcus_sciuri_subsp_sciuri_DSM_20345__.RAST.CDS.49 | -
Lysophospholipase L1 (2-acylglycerophosphoglycerol, n-C12:0) | 1-Acyl-sn-glycero-3-phosphoglycerol (n-C12:0) + H2O → laurate + Glycerophosphoglycerol + H+ | cytosol | 3.1.1.5 | Staphylococcus_sciuri_subsp_sciuri_DSM_20345__.RAST.CDS.1634 or Staphylococcus_sciuri_subsp_sciuri_DSM_20345__.RAST.CDS.49 | -
Glycerophosphodiester phosphodiesterase (Glycerophosphoglycerol) | Glycerophosphoglycerol + H2O → Glycerol 3-phosphate + Glycerol + H+ | cytosol | 3.1.4.46 | Staphylococcus_sciuri_subsp_sciuri_DSM_20345__.RAST.CDS.1368 or Staphylococcus_sciuri_subsp_sciuri_DSM_20345__.RAST.CDS.2441 or Staphylococcus_sciuri_subsp_sciuri_DSM_20345__.RAST.CDS.97 | -
Lysophospholipase L1 (2-acylglycerophosphoglycerol, n-C14:0) | 1-Acyl-sn-glycero-3-phosphoglycerol (n-C14:0) + H2O → Glycerophosphoglycerol + H+ + tetradecanoate (n-C14:0) | cytosol | 3.1.1.5 | Staphylococcus_sciuri_subsp_sciuri_DSM_20345__.RAST.CDS.49 or Staphylococcus_sciuri_subsp_sciuri_DSM_20345__.RAST.CDS.1634 | -
Lysophospholipase L1 (2-acylglycerophosphoglycerol, n-C14:1) | 1-Acyl-sn-glycero-3-phosphoglycerol (n-C14:1) + H2O → Glycerophosphoglycerol + H+ + tetradecenoate (n-C14:1) | cytosol | 3.1.1.5 | Staphylococcus_sciuri_subsp_sciuri_DSM_20345__.RAST.CDS.1634 or Staphylococcus_sciuri_subsp_sciuri_DSM_20345__.RAST.CDS.49 | -
Lysophospholipase L1 (2-acylglycerophosphoglycerol, n-C16:0) | 1-Acyl-sn-glycero-3-phosphoglycerol (n-C16:0) + H2O → Glycerophosphoglycerol + H+ + Hexadecanoate (n-C16:0) | cytosol | 3.1.1.5 | Staphylococcus_sciuri_subsp_sciuri_DSM_20345__.RAST.CDS.49 or Staphylococcus_sciuri_subsp_sciuri_DSM_20345__.RAST.CDS.1634 | -
Lysophospholipase L1 (2-acylglycerophosphoglycerol, n-C16:1) | 1-Acyl-sn-glycero-3-phosphoglycerol (n-C16:1) + H2O → Glycerophosphoglycerol + H+ + Hexadecenoate (n-C16:1) | cytosol | 3.1.1.5 | Staphylococcus_sciuri_subsp_sciuri_DSM_20345__.RAST.CDS.1634 or Staphylococcus_sciuri_subsp_sciuri_DSM_20345__.RAST.CDS.49 | -
Lysophospholipase L1 (2-acylglycerophosphoglycerol, n-C18:0) | 1-Acyl-sn-glycero-3-phosphoglycerol (n-C18:0) + H2O → Glycerophosphoglycerol + H+ + octadecanoate (n-C18:0) | cytosol | 3.1.1.5 | Staphylococcus_sciuri_subsp_sciuri_DSM_20345__.RAST.CDS.49 or Staphylococcus_sciuri_subsp_sciuri_DSM_20345__.RAST.CDS.1634 | -
Lysophospholipase L1 (2-acylglycerophosphoglycerol, n-C18:1) | 1-Acyl-sn-glycero-3-phosphoglycerol (n-C18:1) + H2O → Glycerophosphoglycerol + H+ + octadecenoate (n-C18:1) | cytosol | 3.1.1.5 | Staphylococcus_sciuri_subsp_sciuri_DSM_20345__.RAST.CDS.1634 or Staphylococcus_sciuri_subsp_sciuri_DSM_20345__.RAST.CDS.49 | -
Lysophospholipase L2 (2-acylglycerophosphotidate, n-C12:0) | 2-dodecanoyl-sn-glycerol 3-phosphate + H2O → laurate + Glycerol 3-phosphate + 2 H+ | cytosol | 3.1.1.5 | Staphylococcus_sciuri_subsp_sciuri_DSM_20345__.RAST.CDS.49 or Staphylococcus_sciuri_subsp_sciuri_DSM_20345__.RAST.CDS.1634 | -
Lysophospholipase L2 (2-acylglycerophosphotidate, n-C14:0) | 2-tetradecanoyl-sn-glycerol 3-phosphate + H2O → Glycerol 3-phosphate + 2 H+ + tetradecanoate (n-C14:0) | cytosol | 3.1.1.5 | Staphylococcus_sciuri_subsp_sciuri_DSM_20345__.RAST.CDS.1634 or Staphylococcus_sciuri_subsp_sciuri_DSM_20345__.RAST.CDS.49 | -
Lysophospholipase L2 (2-acylglycerophosphotidate, n-C14:1) | 2-tetradec-7-enoyl-sn-glycerol 3-phosphate + H2O → Glycerol 3-phosphate + 2 H+ + tetradecenoate (n-C14:1) | cytosol | 3.1.1.5 | Staphylococcus_sciuri_subsp_sciuri_DSM_20345__.RAST.CDS.1634 or Staphylococcus_sciuri_subsp_sciuri_DSM_20345__.RAST.CDS.49 | -
Lysophospholipase L2 (2-acylglycerophosphotidate, n-C16:0) | 2-hexadecanoyl-sn-glycerol 3-phosphate + H2O → Glycerol 3-phosphate + 2 H+ + Hexadecanoate (n-C16:0) | cytosol | 3.1.1.5 | Staphylococcus_sciuri_subsp_sciuri_DSM_20345__.RAST.CDS.49 or Staphylococcus_sciuri_subsp_sciuri_DSM_20345__.RAST.CDS.1634 | -
Lysophospholipase L2 (2-acylglycerophosphotidate, n-C16:1) | 2-hexadec-9-enoyl-sn-glycerol 3-phosphate + H2O → Glycerol 3-phosphate + 2 H+ + Hexadecenoate (n-C16:1) | cytosol | 3.1.1.5 | Staphylococcus_sciuri_subsp_sciuri_DSM_20345__.RAST.CDS.1634 or Staphylococcus_sciuri_subsp_sciuri_DSM_20345__.RAST.CDS.49 | -
Lysophospholipase L2 (2-acylglycerophosphotidate, n-C18:0) | 2-octadecanoyl-sn-glycerol 3-phosphate + H2O → Glycerol 3-phosphate + 2 H+ + octadecanoate (n-C18:0) | cytosol | 3.1.1.5 | Staphylococcus_sciuri_subsp_sciuri_DSM_20345__.RAST.CDS.1634 or Staphylococcus_sciuri_subsp_sciuri_DSM_20345__.RAST.CDS.49 | -
Lysophospholipase L2 (2-acylglycerophosphotidate, n-C18:1) | 2-octadec-11-enoyl-sn-glycerol 3-phosphate + H2O → Glycerol 3-phosphate + 2 H+ + octadecenoate (n-C18:1) | cytosol | 3.1.1.5 | Staphylococcus_sciuri_subsp_sciuri_DSM_20345__.RAST.CDS.1634 or Staphylococcus_sciuri_subsp_sciuri_DSM_20345__.RAST.CDS.49 | -
Lysophospholipase L2 (2-acylglycerophosphoethanolamine, n-C12:0) | 2-Acyl-sn-glycero-3-phosphoethanolamine (n-C12:0) + H2O → laurate + sn-Glycero-3-phosphoethanolamine + H+ | cytosol | 3.1.1.5 | Staphylococcus_sciuri_subsp_sciuri_DSM_20345__.RAST.CDS.49 or Staphylococcus_sciuri_subsp_sciuri_DSM_20345__.RAST.CDS.1634 | -
Lysophospholipase L2 (2-acylglycerophosphoethanolamine, n-C14:0) | 2-Acyl-sn-glycero-3-phosphoethanolamine (n-C14:0) + H2O → sn-Glycero-3-phosphoethanolamine + H+ + tetradecanoate (n-C14:0) | cytosol | 3.1.1.5 | Staphylococcus_sciuri_subsp_sciuri_DSM_20345__.RAST.CDS.1634 or Staphylococcus_sciuri_subsp_sciuri_DSM_20345__.RAST.CDS.49 | -
Lysophospholipase L2 (2-acylglycerophosphoethanolamine, n-C14:1) | 2-Acyl-sn-glycero-3-phosphoethanolamine (n-C14:1) + H2O → sn-Glycero-3-phosphoethanolamine + H+ + tetradecenoate (n-C14:1) | cytosol | 3.1.1.5 | Staphylococcus_sciuri_subsp_sciuri_DSM_20345__.RAST.CDS.49 or Staphylococcus_sciuri_subsp_sciuri_DSM_20345__.RAST.CDS.1634 | -
Lysophospholipase L2 (2-acylglycerophosphoethanolamine, n-C16:0) | 2-Acyl-sn-glycero-3-phosphoethanolamine (n-C16:0) + H2O → sn-Glycero-3-phosphoethanolamine + H+ + Hexadecanoate (n-C16:0) | cytosol | 3.1.1.5 | Staphylococcus_sciuri_subsp_sciuri_DSM_20345__.RAST.CDS.49 or Staphylococcus_sciuri_subsp_sciuri_DSM_20345__.RAST.CDS.1634 | -
Lysophospholipase L2 (2-acylglycerophosphoethanolamine, n-C16:1) | 2-Acyl-sn-glycero-3-phosphoethanolamine (n-C16:1) + H2O → sn-Glycero-3-phosphoethanolamine + H+ + Hexadecenoate (n-C16:1) | cytosol | 3.1.1.5 | Staphylococcus_sciuri_subsp_sciuri_DSM_20345__.RAST.CDS.49 or Staphylococcus_sciuri_subsp_sciuri_DSM_20345__.RAST.CDS.1634 | -
Lysophospholipase L2 (2-acylglycerophosphoethanolamine, n-C18:0) | 2-Acyl-sn-glycero-3-phosphoethanolamine (n-C18:0) + H2O → sn-Glycero-3-phosphoethanolamine + H+ + octadecanoate (n-C18:0) | cytosol | 3.1.1.5 | Staphylococcus_sciuri_subsp_sciuri_DSM_20345__.RAST.CDS.49 or Staphylococcus_sciuri_subsp_sciuri_DSM_20345__.RAST.CDS.1634 | -
Lysophospholipase L2 (2-acylglycerophosphoethanolamine, n-C18:1) | 2-Acyl-sn-glycero-3-phosphoethanolamine (n-C18:1) + H2O → sn-Glycero-3-phosphoethanolamine + H+ + octadecenoate (n-C18:1) | cytosol | 3.1.1.5 | Staphylococcus_sciuri_subsp_sciuri_DSM_20345__.RAST.CDS.49 or Staphylococcus_sciuri_subsp_sciuri_DSM_20345__.RAST.CDS.1634 | -
Lysophospholipase L2 (2-acylglycerophosphoglycerol, n-C12:0) | 2-Acyl-sn-glycero-3-phosphoglycerol (n-C12:0) + H2O → laurate + Glycerophosphoglycerol + H+ | cytosol | 3.1.1.5 | Staphylococcus_sciuri_subsp_sciuri_DSM_20345__.RAST.CDS.1634 or Staphylococcus_sciuri_subsp_sciuri_DSM_20345__.RAST.CDS.49 | -
Lysophospholipase L2 (2-acylglycerophosphoglycerol, n-C14:0) | 2-Acyl-sn-glycero-3-phosphoglycerol (n-C14:0) + H2O → Glycerophosphoglycerol + H+ + tetradecanoate (n-C14:0) | cytosol | 3.1.1.5 | Staphylococcus_sciuri_subsp_sciuri_DSM_20345__.RAST.CDS.49 or Staphylococcus_sciuri_subsp_sciuri_DSM_20345__.RAST.CDS.1634 | -
Lysophospholipase L2 (2-acylglycerophosphoglycerol, n-C14:1) | 2-Acyl-sn-glycero-3-phosphoglycerol (n-C14:1) + H2O → Glycerophosphoglycerol + H+ + tetradecenoate (n-C14:1) | cytosol | 3.1.1.5 | Staphylococcus_sciuri_subsp_sciuri_DSM_20345__.RAST.CDS.49 or Staphylococcus_sciuri_subsp_sciuri_DSM_20345__.RAST.CDS.1634 | -
Lysophospholipase L2 (2-acylglycerophosphoglycerol, n-C16:0) | 2-Acyl-sn-glycero-3-phosphoglycerol (n-C16:0) + H2O → Glycerophosphoglycerol + H+ + Hexadecanoate (n-C16:0) | cytosol | 3.1.1.5 | Staphylococcus_sciuri_subsp_sciuri_DSM_20345__.RAST.CDS.49 or Staphylococcus_sciuri_subsp_sciuri_DSM_20345__.RAST.CDS.1634 | -
Lysophospholipase L2 (2-acylglycerophosphoglycerol, n-C16:1) | 2-Acyl-sn-glycero-3-phosphoglycerol (n-C16:1) + H2O → Glycerophosphoglycerol + H+ + Hexadecenoate (n-C16:1) | cytosol | 3.1.1.5 | Staphylococcus_sciuri_subsp_sciuri_DSM_20345__.RAST.CDS.49 or Staphylococcus_sciuri_subsp_sciuri_DSM_20345__.RAST.CDS.1634 | -
Lysophospholipase L2 (2-acylglycerophosphoglycerol, n-C18:0) | 2-Acyl-sn-glycero-3-phosphoglycerol (n-C18:0) + H2O → Glycerophosphoglycerol + H+ + octadecanoate (n-C18:0) | cytosol | 3.1.1.5 | Staphylococcus_sciuri_subsp_sciuri_DSM_20345__.RAST.CDS.49 or Staphylococcus_sciuri_subsp_sciuri_DSM_20345__.RAST.CDS.1634 | -
Lysophospholipase L2 (2-acylglycerophosphoglycerol, n-C18:1) | 2-Acyl-sn-glycero-3-phosphoglycerol (n-C18:1) + H2O → Glycerophosphoglycerol + H+ + octadecenoate (n-C18:1) | cytosol | 3.1.1.5 | Staphylococcus_sciuri_subsp_sciuri_DSM_20345__.RAST.CDS.49 or Staphylococcus_sciuri_subsp_sciuri_DSM_20345__.RAST.CDS.1634 | -